One subsystem of Bacteroidales_Bacterium_REF_RAST.mdl (vicru93/Community-scale-metabolic-modelling-in-AD), a genome-scale metabolic model of Bacteroidales bacterium: 4 reactions and 6 genes.
The model file names no subsystems; reactions are grouped by the subsystem or pathway that their identifiers have in BiGG, VMH, KEGG or MetaCyc, so a group may be only a fragment of its pathway.

1. pyridoxine 5'-phosphate synthase, EC 2.6.99.2
   1-deoxy-D-xylulose5-phosphate + 3-Amino-2-oxopropyl phosphate -> 2 H2O + Phosphate + H+ + Pyridoxine phosphate  (cytosol)
   Genes: Bacteroidales_Bacterium_REF_RAST.CDS.1660_mRNA and Bacteroidales_Bacterium_REF_RAST.CDS.1660

2. NAD-dependent threonine 4-phosphate dehydrogenase, EC 1.1.1.262
   NAD + 4-(Phosphonooxy)-threonine <-> NADH + H+ + 2-Amino-3-oxo-4-phosphonooxybutyrate  (cytosol)
   Genes: Bacteroidales_Bacterium_REF_RAST.CDS.152_mRNA and Bacteroidales_Bacterium_REF_RAST.CDS.152

3. O-Phospho-4-hydroxy-L-threonine:2-oxoglutarate aminotransferase, EC 2.6.1.52
   2-Oxoglutarate + 4-(Phosphonooxy)-threonine <-> L-Glutamate + 2-Oxo-3-hydroxy-4-phosphobutanoate  (cytosol)
   Genes: Bacteroidales_Bacterium_REF_RAST.CDS.535 and Bacteroidales_Bacterium_REF_RAST.CDS.535_mRNA

4. Pyridoxal 5-phosphate synthase
   L-Glutamine + Glyceraldehyde3-phosphate + D-Ribulose5-phosphate -> 3 H2O + Phosphate + Pyridoxal phosphate + L-Glutamate + H+  (cytosol)

Subsystem: Vitamin B6 metabolism